Glycerolipid metabolism in Saccharomyces cerevisiae S288C
Subsystem of The Consensus Genome-Scale Metabolic Model of Yeast (hongzhonglu/digital_cell_course), a genome-scale metabolic model of Saccharomyces cerevisiae S288C. It holds 127 reactions and 25 genes.

1. alcohol dehydrogenase (glycerol, NADP) (r_0164), EC 1.1.1.-, 1.1.1.21
   D-glyceraldehyde + H+ + NADPH -> glycerol + NADP(+)  (cytoplasm)
   Genes: YPR1 or GRE3
   Evidence: PMID 12210903

2. glycerol dehydrogenase (NADP-dependent) (r_0487), EC 1.1.1.156
   glycerol + NADP(+) -> glycerone + H+ + NADPH  (cytoplasm)
   Genes: GCY1
   Evidence: PMID 11113971

3. dihydroxyacetone kinase (r_0354), EC 2.7.1.28, 2.7.1.29
   ATP + glycerone -> ADP + dihydroxyacetone phosphate + H+  (cytoplasm)
   Genes: DAK2 or DAK1

4. glycerol kinase (r_0488), EC 2.7.1.30
   ATP + glycerol -> ADP + glycerol 3-phosphate + H+  (cytoplasm)
   Genes: GUT1

5. glycerol-3-phosphatase (r_0489), EC 3.1.3.21
   glycerol 3-phosphate + H2O -> glycerol + phosphate  (cytoplasm)
   Genes: GPP2 or GPP1

6. glycerol-3-phosphate acyltransferase (16:0), ER membrane (r_2308), EC 2.3.1.15, 2.3.1.42
   2 H+ + palmitoyl-CoA + glycerol 3-phosphate -> CoA + 1-acyl-sn-glycerol 3-phosphate (16:0)  (endoplasmic reticulum membrane)
   Genes: SCT1 or GPT2
   Evidence: PMID 22345606
   Note: model.S(1281,1000) curated (PR #222)

7. 1-acyl-sn-glycerol-3-phosphate acyltransferase (1-16:0, 2-16:1), ER membrane (r_2332), EC 2.3.1.23, 2.3.1.51
   palmitoleoyl-CoA(4-) + 1-acyl-sn-glycerol 3-phosphate (16:0) -> CoA + phosphatidate (1-16:0, 2-16:1)  (endoplasmic reticulum membrane)
   Genes: ALE1
   Evidence: PMID 22345606

8. PA phosphatase (1-16:0, 2-16:1), ER membrane (r_2344), EC 3.1.3.4
   H2O + phosphatidate (1-16:0, 2-16:1) -> 2 H+ + phosphate + diglyceride (1-16:0, 2-16:1)  (endoplasmic reticulum membrane)
   Genes: PAH1
   Evidence: PMID 22345606
   Note: model.S(1281,1036) curated (PR #222)

9. diacylglycerol acyltransferase (1-16:0, 2-16:1, 3-16:0), ER membrane (r_2368), EC 2.3.1.20, 2.3.1.22, 2.3.1.26
   palmitoyl-CoA + diglyceride (1-16:0, 2-16:1) -> CoA + triglyceride (1-16:0, 2-16:1, 3-16:0)  (endoplasmic reticulum membrane)
   Genes: ARE1 or ARE2 or DGA1
   Evidence: PMID 22345606

10. diacylglycerol acyltransferase (1-16:0, 2-16:1, 3-16:1), ER membrane (r_2376), EC 2.3.1.20, 2.3.1.22, 2.3.1.26
   palmitoleoyl-CoA(4-) + diglyceride (1-16:0, 2-16:1) -> CoA + triglyceride (1-16:0, 2-16:1, 3-16:1)  (endoplasmic reticulum membrane)
   Genes: ARE1 or ARE2 or DGA1
   Evidence: PMID 22345606

11. diacylglycerol acyltransferase (1-16:0, 2-16:1, 3-18:0), ER membrane (r_2384), EC 2.3.1.20, 2.3.1.22, 2.3.1.26
   stearoyl-CoA + diglyceride (1-16:0, 2-16:1) -> CoA + triglyceride (1-16:0, 2-16:1, 3-18:0)  (endoplasmic reticulum membrane)
   Genes: ARE1 or ARE2 or DGA1
   Evidence: PMID 22345606

12. diacylglycerol acyltransferase (1-16:0, 2-16:1, 3-18:1), ER membrane (r_2392), EC 2.3.1.20, 2.3.1.22, 2.3.1.26
   oleoyl-CoA + diglyceride (1-16:0, 2-16:1) -> CoA + triglyceride (1-16:0, 2-16:1, 3-18:1)  (endoplasmic reticulum membrane)
   Genes: ARE1 or ARE2 or DGA1
   Evidence: PMID 22345606

13. 1-acyl-sn-glycerol-3-phosphate acyltransferase (1-16:0, 2-18:1), ER membrane (r_2333), EC 2.3.1.23, 2.3.1.51
   oleoyl-CoA + 1-acyl-sn-glycerol 3-phosphate (16:0) -> CoA + phosphatidate (1-16:0, 2-18:1)  (endoplasmic reticulum membrane)
   Genes: SLC1 or ALE1
   Evidence: PMID 22345606

14. PA phosphatase (1-16:0, 2-18:1), ER membrane (r_2345), EC 3.1.3.4
   H2O + phosphatidate (1-16:0, 2-18:1) -> 2 H+ + phosphate + diglyceride (1-16:0, 2-18:1)  (endoplasmic reticulum membrane)
   Genes: PAH1
   Evidence: PMID 22345606
   Note: model.S(1281,1037) curated (PR #222)

15. diacylglycerol acyltransferase (1-16:0, 2-18:1, 3-16:0), ER membrane (r_2369), EC 2.3.1.20, 2.3.1.22, 2.3.1.26
   palmitoyl-CoA + diglyceride (1-16:0, 2-18:1) -> CoA + triglyceride (1-16:0, 2-18:1, 3-16:0)  (endoplasmic reticulum membrane)
   Genes: ARE1 or ARE2 or DGA1
   Evidence: PMID 22345606

16. diacylglycerol acyltransferase (1-16:0, 2-18:1, 3-16:1), ER membrane (r_2377), EC 2.3.1.20, 2.3.1.22, 2.3.1.26
   palmitoleoyl-CoA(4-) + diglyceride (1-16:0, 2-18:1) -> CoA + triglyceride (1-16:0, 2-18:1, 3-16:1)  (endoplasmic reticulum membrane)
   Genes: ARE1 or ARE2 or DGA1
   Evidence: PMID 22345606

17. diacylglycerol acyltransferase (1-16:0, 2-18:1, 3-18:0), ER membrane (r_2385), EC 2.3.1.20, 2.3.1.22, 2.3.1.26
   stearoyl-CoA + diglyceride (1-16:0, 2-18:1) -> CoA + triglyceride (1-16:0, 2-18:1, 3-18:0)  (endoplasmic reticulum membrane)
   Genes: ARE1 or ARE2 or DGA1
   Evidence: PMID 22345606

18. diacylglycerol acyltransferase (1-16:0, 2-18:1, 3-18:1), ER membrane (r_2393), EC 2.3.1.20, 2.3.1.22, 2.3.1.26
   oleoyl-CoA + diglyceride (1-16:0, 2-18:1) -> CoA + triglyceride (1-16:0, 2-18:1, 3-18:1)  (endoplasmic reticulum membrane)
   Genes: ARE1 or ARE2 or DGA1
   Evidence: PMID 22345606

19. glycerol-3-phosphate acyltransferase (16:1), ER membrane (r_2309), EC 2.3.1.15, 2.3.1.42
   2 H+ + palmitoleoyl-CoA(4-) + glycerol 3-phosphate -> CoA + 1-acyl-sn-glycerol 3-phosphate (16:1)  (endoplasmic reticulum membrane)
   Genes: SCT1 or GPT2
   Evidence: PMID 22345606
   Note: model.S(1281,1001) curated (PR #222)

20. 1-acyl-sn-glycerol-3-phosphate acyltransferase (1-16:1, 2-16:1), ER membrane (r_2334), EC 2.3.1.23, 2.3.1.51
   palmitoleoyl-CoA(4-) + 1-acyl-sn-glycerol 3-phosphate (16:1) -> CoA + phosphatidate (1-16:1, 2-16:1)  (endoplasmic reticulum membrane)
   Genes: ALE1
   Evidence: PMID 22345606

21. PA phosphatase (1-16:1, 2-16:1), ER membrane (r_2346), EC 3.1.3.4
   H2O + phosphatidate (1-16:1, 2-16:1) -> 2 H+ + phosphate + diglyceride (1-16:1, 2-16:1)  (endoplasmic reticulum membrane)
   Genes: PAH1
   Evidence: PMID 22345606
   Note: model.S(1281,1038) curated (PR #222)

22. diacylglycerol acyltransferase (1-16:1, 2-16:1, 3-16:0), ER membrane (r_2370), EC 2.3.1.20, 2.3.1.22, 2.3.1.26
   palmitoyl-CoA + diglyceride (1-16:1, 2-16:1) -> CoA + triglyceride (1-16:1, 2-16:1, 3-16:0)  (endoplasmic reticulum membrane)
   Genes: ARE1 or ARE2 or DGA1
   Evidence: PMID 22345606

23. diacylglycerol acyltransferase (1-16:1, 2-16:1, 3-16:1), ER membrane (r_2378), EC 2.3.1.20, 2.3.1.22, 2.3.1.26
   palmitoleoyl-CoA(4-) + diglyceride (1-16:1, 2-16:1) -> CoA + triglyceride (1-16:1, 2-16:1, 3-16:1)  (endoplasmic reticulum membrane)
   Genes: ARE1 or ARE2 or DGA1
   Evidence: PMID 22345606

24. diacylglycerol acyltransferase (1-16:1, 2-16:1, 3-18:0), ER membrane (r_2386), EC 2.3.1.20, 2.3.1.22, 2.3.1.26
   stearoyl-CoA + diglyceride (1-16:1, 2-16:1) -> CoA + triglyceride (1-16:1, 2-16:1, 3-18:0)  (endoplasmic reticulum membrane)
   Genes: ARE1 or ARE2 or DGA1
   Evidence: PMID 22345606

25. diacylglycerol acyltransferase (1-16:1, 2-16:1, 3-18:1), ER membrane (r_2394), EC 2.3.1.20, 2.3.1.22, 2.3.1.26
   oleoyl-CoA + diglyceride (1-16:1, 2-16:1) -> CoA + triglyceride (1-16:1, 2-16:1, 3-18:1)  (endoplasmic reticulum membrane)
   Genes: ARE1 or ARE2 or DGA1
   Evidence: PMID 22345606

26. 1-acyl-sn-glycerol-3-phosphate acyltransferase (1-16:1, 2-18:1), ER membrane (r_2335), EC 2.3.1.23, 2.3.1.51
   oleoyl-CoA + 1-acyl-sn-glycerol 3-phosphate (16:1) -> CoA + phosphatidate (1-16:1, 2-18:1)  (endoplasmic reticulum membrane)
   Genes: SLC1 or ALE1
   Evidence: PMID 22345606

27. PA phosphatase (1-16:1, 2-18:1), ER membrane (r_2347), EC 3.1.3.4
   H2O + phosphatidate (1-16:1, 2-18:1) -> 2 H+ + phosphate + diglyceride (1-16:1, 2-18:1)  (endoplasmic reticulum membrane)
   Genes: PAH1
   Evidence: PMID 22345606
   Note: model.S(1281,1039) curated (PR #222)

28. diacylglycerol acyltransferase (1-16:1, 2-18:1, 3-16:0), ER membrane (r_2371), EC 2.3.1.20, 2.3.1.22, 2.3.1.26
   palmitoyl-CoA + diglyceride (1-16:1, 2-18:1) -> CoA + triglyceride (1-16:1, 2-18:1, 3-16:0)  (endoplasmic reticulum membrane)
   Genes: ARE1 or ARE2 or DGA1
   Evidence: PMID 22345606

29. diacylglycerol acyltransferase (1-16:1, 2-18:1, 3-16:1), ER membrane (r_2379), EC 2.3.1.20, 2.3.1.22, 2.3.1.26
   palmitoleoyl-CoA(4-) + diglyceride (1-16:1, 2-18:1) -> CoA + triglyceride (1-16:1, 2-18:1, 3-16:1)  (endoplasmic reticulum membrane)
   Genes: ARE1 or ARE2 or DGA1
   Evidence: PMID 22345606

30. diacylglycerol acyltransferase (1-16:1, 2-18:1, 3-18:0), ER membrane (r_2387), EC 2.3.1.20, 2.3.1.22, 2.3.1.26
   stearoyl-CoA + diglyceride (1-16:1, 2-18:1) -> CoA + triglyceride (1-16:1, 2-18:1, 3-18:0)  (endoplasmic reticulum membrane)
   Genes: ARE1 or ARE2 or DGA1
   Evidence: PMID 22345606

31. diacylglycerol acyltransferase (1-16:1, 2-18:1, 3-18:1), ER membrane (r_2395), EC 2.3.1.20, 2.3.1.22, 2.3.1.26
   oleoyl-CoA + diglyceride (1-16:1, 2-18:1) -> CoA + triglyceride (1-16:1, 2-18:1, 3-18:1)  (endoplasmic reticulum membrane)
   Genes: ARE1 or ARE2 or DGA1
   Evidence: PMID 22345606

32. glycerol-3-phosphate acyltransferase (18:0), ER membrane (r_2310), EC 2.3.1.15, 2.3.1.42
   2 H+ + stearoyl-CoA + glycerol 3-phosphate -> CoA + 1-acyl-sn-glycerol 3-phosphate (18:0)  (endoplasmic reticulum membrane)
   Genes: GPT2
   Evidence: PMID 22345606
   Note: model.S(1281,1002) curated (PR #222)

33. 1-acyl-sn-glycerol-3-phosphate acyltransferase (1-18:0, 2-16:1), ER membrane (r_2336), EC 2.3.1.23, 2.3.1.51
   palmitoleoyl-CoA(4-) + 1-acyl-sn-glycerol 3-phosphate (18:0) -> CoA + phosphatidate (1-18:0, 2-16:1)  (endoplasmic reticulum membrane)
   Genes: ALE1
   Evidence: PMID 22345606

34. PA phosphatase (1-18:0, 2-16:1), ER membrane (r_2348), EC 3.1.3.4
   H2O + phosphatidate (1-18:0, 2-16:1) -> 2 H+ + phosphate + diglyceride (1-18:0, 2-16:1)  (endoplasmic reticulum membrane)
   Genes: PAH1
   Evidence: PMID 22345606
   Note: model.S(1281,1040) curated (PR #222)

35. diacylglycerol acyltransferase (1-18:0, 2-16:1, 3-16:0), ER membrane (r_2372), EC 2.3.1.20, 2.3.1.22, 2.3.1.26
   palmitoyl-CoA + diglyceride (1-18:0, 2-16:1) -> CoA + triglyceride (1-18:0, 2-16:1, 3-16:0)  (endoplasmic reticulum membrane)
   Genes: ARE1 or ARE2 or DGA1
   Evidence: PMID 22345606

36. diacylglycerol acyltransferase (1-18:0, 2-16:1, 3-16:1), ER membrane (r_2380), EC 2.3.1.20, 2.3.1.22, 2.3.1.26
   palmitoleoyl-CoA(4-) + diglyceride (1-18:0, 2-16:1) -> CoA + triglyceride (1-18:0, 2-16:1, 3-16:1)  (endoplasmic reticulum membrane)
   Genes: ARE1 or ARE2 or DGA1
   Evidence: PMID 22345606

37. diacylglycerol acyltransferase (1-18:0, 2-16:1, 3-18:0), ER membrane (r_2388), EC 2.3.1.20, 2.3.1.22, 2.3.1.26
   stearoyl-CoA + diglyceride (1-18:0, 2-16:1) -> CoA + triglyceride (1-18:0, 2-16:1, 3-18:0)  (endoplasmic reticulum membrane)
   Genes: ARE1 or ARE2 or DGA1
   Evidence: PMID 22345606

38. diacylglycerol acyltransferase (1-18:0, 2-16:1, 3-18:1), ER membrane (r_2396), EC 2.3.1.20, 2.3.1.22, 2.3.1.26
   oleoyl-CoA + diglyceride (1-18:0, 2-16:1) -> CoA + triglyceride (1-18:0, 2-16:1, 3-18:1)  (endoplasmic reticulum membrane)
   Genes: ARE1 or ARE2 or DGA1
   Evidence: PMID 22345606

39. 1-acyl-sn-glycerol-3-phosphate acyltransferase (1-18:0, 2-18:1), ER membrane (r_2337), EC 2.3.1.23, 2.3.1.51
   oleoyl-CoA + 1-acyl-sn-glycerol 3-phosphate (18:0) -> CoA + phosphatidate (1-18:0, 2-18:1)  (endoplasmic reticulum membrane)
   Genes: SLC1 or ALE1
   Evidence: PMID 22345606

40. PA phosphatase (1-18:0, 2-18:1), ER membrane (r_2349), EC 3.1.3.4
   H2O + phosphatidate (1-18:0, 2-18:1) -> 2 H+ + phosphate + diglyceride (1-18:0, 2-18:1)  (endoplasmic reticulum membrane)
   Genes: PAH1
   Evidence: PMID 22345606
   Note: model.S(1281,1041) curated (PR #222)

41. diacylglycerol acyltransferase (1-18:0, 2-18:1, 3-16:0), ER membrane (r_2373), EC 2.3.1.20, 2.3.1.22, 2.3.1.26
   palmitoyl-CoA + diglyceride (1-18:0, 2-18:1) -> CoA + triglyceride (1-18:0, 2-18:1, 3-16:0)  (endoplasmic reticulum membrane)
   Genes: ARE1 or ARE2 or DGA1
   Evidence: PMID 22345606

42. diacylglycerol acyltransferase (1-18:0, 2-18:1, 3-16:1), ER membrane (r_2381), EC 2.3.1.20, 2.3.1.22, 2.3.1.26
   palmitoleoyl-CoA(4-) + diglyceride (1-18:0, 2-18:1) -> CoA + triglyceride (1-18:0, 2-18:1, 3-16:1)  (endoplasmic reticulum membrane)
   Genes: ARE1 or ARE2 or DGA1
   Evidence: PMID 22345606

43. diacylglycerol acyltransferase (1-18:0, 2-18:1, 3-18:0), ER membrane (r_2389), EC 2.3.1.20, 2.3.1.22, 2.3.1.26
   stearoyl-CoA + diglyceride (1-18:0, 2-18:1) -> CoA + triglyceride (1-18:0, 2-18:1, 3-18:0)  (endoplasmic reticulum membrane)
   Genes: ARE1 or ARE2 or DGA1
   Evidence: PMID 22345606

44. diacylglycerol acyltransferase (1-18:0, 2-18:1, 3-18:1), ER membrane (r_2397), EC 2.3.1.20, 2.3.1.22, 2.3.1.26
   oleoyl-CoA + diglyceride (1-18:0, 2-18:1) -> CoA + triglyceride (1-18:0, 2-18:1, 3-18:1)  (endoplasmic reticulum membrane)
   Genes: ARE1 or ARE2 or DGA1
   Evidence: PMID 22345606

45. 1-acyl-sn-glycerol-3-phosphate acyltransferase (1-18:1, 2-18:1), ER membrane (r_2339), EC 2.3.1.23, 2.3.1.51
   oleoyl-CoA + 1-acyl-sn-glycerol 3-phosphate (18:1) -> CoA + phosphatidate (1-18:1, 2-18:1)  (endoplasmic reticulum membrane)
   Genes: SLC1 or ALE1
   Evidence: PMID 22345606

46. PA phosphatase (1-18:1, 2-18:1), ER membrane (r_2351), EC 3.1.3.4
   H2O + phosphatidate (1-18:1, 2-18:1) -> 2 H+ + phosphate + diglyceride (1-18:1, 2-18:1)  (endoplasmic reticulum membrane)
   Genes: PAH1
   Evidence: PMID 22345606
   Note: model.S(1281,1043) curated (PR #222)

47. diacylglycerol acyltransferase (1-18:1, 2-18:1, 3-16:0), ER membrane (r_2375), EC 2.3.1.20, 2.3.1.22, 2.3.1.26
   palmitoyl-CoA + diglyceride (1-18:1, 2-18:1) -> CoA + triglyceride (1-18:1, 2-18:1, 3-16:0)  (endoplasmic reticulum membrane)
   Genes: ARE1 or ARE2 or DGA1
   Evidence: PMID 22345606

48. diacylglycerol acyltransferase (1-18:1, 2-18:1, 3-16:1), ER membrane (r_2383), EC 2.3.1.20, 2.3.1.22, 2.3.1.26
   palmitoleoyl-CoA(4-) + diglyceride (1-18:1, 2-18:1) -> CoA + triglyceride (1-18:1, 2-18:1, 3-16:1)  (endoplasmic reticulum membrane)
   Genes: ARE1 or ARE2 or DGA1
   Evidence: PMID 22345606

49. diacylglycerol acyltransferase (1-18:1, 2-18:1, 3-18:0), ER membrane (r_2391), EC 2.3.1.20, 2.3.1.22, 2.3.1.26
   stearoyl-CoA + diglyceride (1-18:1, 2-18:1) -> CoA + triglyceride (1-18:1, 2-18:1, 3-18:0)  (endoplasmic reticulum membrane)
   Genes: ARE1 or ARE2 or DGA1
   Evidence: PMID 22345606

50. diacylglycerol acyltransferase (1-18:1, 2-18:1, 3-18:1), ER membrane (r_2399), EC 2.3.1.20, 2.3.1.22, 2.3.1.26
   oleoyl-CoA + diglyceride (1-18:1, 2-18:1) -> CoA + triglyceride (1-18:1, 2-18:1, 3-18:1)  (endoplasmic reticulum membrane)
   Genes: ARE1 or ARE2 or DGA1
   Evidence: PMID 22345606

51. 1-acyl-sn-glycerol-3-phosphate acyltransferase (1-16:0, 2-18:1), lipid particle (r_2340), EC 2.3.1.51, 3.1.1.3
   oleoyl-CoA + 1-acyl-sn-glycerol 3-phosphate (16:0) -> CoA + phosphatidate (1-16:0, 2-18:1)  (lipid particle)
   Genes: SLC1 or TGL4 or TGL5
   Evidence: PMID 22345606

52. 1-acyl-sn-glycerol-3-phosphate acyltransferase (1-16:1, 2-18:1), lipid particle (r_2341), EC 2.3.1.51, 3.1.1.3
   oleoyl-CoA + 1-acyl-sn-glycerol 3-phosphate (16:1) -> CoA + phosphatidate (1-16:1, 2-18:1)  (lipid particle)
   Genes: SLC1 or TGL4 or TGL5
   Evidence: PMID 22345606

53. 1-acyl-sn-glycerol-3-phosphate acyltransferase (1-18:0, 2-18:1), lipid particle (r_2342), EC 2.3.1.51, 3.1.1.3
   oleoyl-CoA + 1-acyl-sn-glycerol 3-phosphate (18:0) -> CoA + phosphatidate (1-18:0, 2-18:1)  (lipid particle)
   Genes: SLC1 or TGL4 or TGL5
   Evidence: PMID 22345606

54. 1-acyl-sn-glycerol-3-phosphate acyltransferase (1-18:1, 2-18:1), lipid particle (r_2343), EC 2.3.1.51, 3.1.1.3
   oleoyl-CoA + 1-acyl-sn-glycerol 3-phosphate (18:1) -> CoA + phosphatidate (1-18:1, 2-18:1)  (lipid particle)
   Genes: SLC1 or TGL4 or TGL5
   Evidence: PMID 22345606

55. PA phosphatase (1-18:1, 2-16:1), ER membrane (r_2350), EC 3.1.3.4
   H2O + phosphatidate (1-18:1, 2-16:1) -> 2 H+ + phosphate + diglyceride (1-18:1, 2-16:1)  (endoplasmic reticulum membrane)
   Genes: PAH1
   Evidence: PMID 22345606
   Note: model.S(1281,1042) curated (PR #222)

56. diacylglycerol acyltransferase (1-18:1, 2-16:1, 3-16:0), ER membrane (r_2374), EC 2.3.1.20, 2.3.1.22, 2.3.1.26
   palmitoyl-CoA + diglyceride (1-18:1, 2-16:1) -> CoA + triglyceride (1-18:1, 2-16:1, 3-16:0)  (endoplasmic reticulum membrane)
   Genes: ARE1 or ARE2 or DGA1
   Evidence: PMID 22345606

57. diacylglycerol acyltransferase (1-18:1, 2-16:1, 3-16:1), ER membrane (r_2382), EC 2.3.1.20, 2.3.1.22, 2.3.1.26
   palmitoleoyl-CoA(4-) + diglyceride (1-18:1, 2-16:1) -> CoA + triglyceride (1-18:1, 2-16:1, 3-16:1)  (endoplasmic reticulum membrane)
   Genes: ARE1 or ARE2 or DGA1
   Evidence: PMID 22345606

58. diacylglycerol acyltransferase (1-18:1, 2-16:1, 3-18:0), ER membrane (r_2390), EC 2.3.1.20, 2.3.1.22, 2.3.1.26
   stearoyl-CoA + diglyceride (1-18:1, 2-16:1) -> CoA + triglyceride (1-18:1, 2-16:1, 3-18:0)  (endoplasmic reticulum membrane)
   Genes: ARE1 or ARE2 or DGA1
   Evidence: PMID 22345606

59. diacylglycerol acyltransferase (1-18:1, 2-16:1, 3-18:1), ER membrane (r_2398), EC 2.3.1.20, 2.3.1.22, 2.3.1.26
   oleoyl-CoA + diglyceride (1-18:1, 2-16:1) -> CoA + triglyceride (1-18:1, 2-16:1, 3-18:1)  (endoplasmic reticulum membrane)
   Genes: ARE1 or ARE2 or DGA1
   Evidence: PMID 22345606

60. TAG lipase (1-16:0, 2-16:1, 3-16:0), lipid particle (r_3264), EC 3.1.1.-, 3.1.1.3
   triglyceride (1-16:0, 2-16:1, 3-16:0) + H2O -> H+ + palmitate + diglyceride (1-16:0, 2-16:1)  (lipid particle)
   Genes: LDH1 or TGL4 or TGL3 or TGL5 or ATG15
   Evidence: PMID 22345606

61. DAG lipase (1-16:0, 2-16:1), lipid particle (r_3296), EC 3.1.1.3
   diglyceride (1-16:0, 2-16:1) + H2O -> H+ + palmitoleate + 1-monoglyceride (16:0)  (lipid particle)
   Genes: TGL3
   Evidence: PMID 22345606

62. MAG lipase (1-16:0), lipid particle (r_3308), EC 3.1.1.23
   H2O + 1-monoglyceride (16:0) -> H+ + palmitate + glycerol  (lipid particle)
   Genes: YJU3
   Evidence: PMID 22345606

63. TAG lipase (1-16:0, 2-16:1, 3-16:1), lipid particle (r_3265), EC 3.1.1.-, 3.1.1.3
   triglyceride (1-16:0, 2-16:1, 3-16:1) + H2O -> H+ + palmitoleate + diglyceride (1-16:0, 2-16:1)  (lipid particle)
   Genes: LDH1 or TGL4 or TGL3 or TGL5
   Evidence: PMID 22345606

64. TAG lipase (1-16:0, 2-16:1, 3-18:0), lipid particle (r_3266), EC 3.1.1.-, 3.1.1.3
   triglyceride (1-16:0, 2-16:1, 3-18:0) + H2O -> H+ + stearate + diglyceride (1-16:0, 2-16:1)  (lipid particle)
   Genes: LDH1 or TGL4 or TGL3 or TGL5
   Evidence: PMID 22345606

65. TAG lipase (1-16:0, 2-16:1, 3-18:1), lipid particle (r_3267), EC 3.1.1.-, 3.1.1.3
   triglyceride (1-16:0, 2-16:1, 3-18:1) + H2O -> H+ + oleate + diglyceride (1-16:0, 2-16:1)  (lipid particle)
   Genes: LDH1 or TGL4 or TGL3 or TGL5
   Evidence: PMID 22345606

66. TAG lipase (1-16:1, 2-16:1, 3-16:0), lipid particle (r_3268), EC 3.1.1.-, 3.1.1.3
   triglyceride (1-16:1, 2-16:1, 3-16:0) + H2O -> H+ + palmitate + diglyceride (1-16:1, 2-16:1)  (lipid particle)
   Genes: LDH1 or TGL4 or TGL3 or TGL5
   Evidence: PMID 22345606

67. DAG lipase (1-16:1, 2-16:1), lipid particle (r_3297), EC 3.1.1.3
   diglyceride (1-16:1, 2-16:1) + H2O -> H+ + palmitoleate + 1-monoglyceride (16:1)  (lipid particle)
   Genes: ATG15 or TGL3
   Evidence: PMID 22345606

68. MAG lipase (1-16:1), lipid particle (r_3309), EC 3.1.1.23
   H2O + 1-monoglyceride (16:1) -> H+ + palmitoleate + glycerol  (lipid particle)
   Genes: YJU3
   Evidence: PMID 22345606

69. TAG lipase (1-16:1, 2-16:1, 3-16:1), lipid particle (r_3269), EC 3.1.1.-, 3.1.1.3
   triglyceride (1-16:1, 2-16:1, 3-16:1) + H2O -> H+ + palmitoleate + diglyceride (1-16:1, 2-16:1)  (lipid particle)
   Genes: LDH1 or TGL4 or TGL3 or TGL5
   Evidence: PMID 22345606

70. TAG lipase (1-16:1, 2-16:1, 3-18:0), lipid particle (r_3270), EC 3.1.1.-, 3.1.1.3
   triglyceride (1-16:1, 2-16:1, 3-18:0) + H2O -> H+ + stearate + diglyceride (1-16:1, 2-16:1)  (lipid particle)
   Genes: LDH1 or TGL4 or TGL3 or TGL5
   Evidence: PMID 22345606

71. TAG lipase (1-16:1, 2-16:1, 3-18:1), lipid particle (r_3271), EC 3.1.1.-, 3.1.1.3
   triglyceride (1-16:1, 2-16:1, 3-18:1) + H2O -> H+ + oleate + diglyceride (1-16:1, 2-16:1)  (lipid particle)
   Genes: LDH1 or TGL4 or TGL3 or TGL5
   Evidence: PMID 22345606

72. TAG lipase (1-18:0, 2-16:1, 3-16:0), lipid particle (r_3272), EC 3.1.1.-, 3.1.1.3
   triglyceride (1-18:0, 2-16:1, 3-16:0) + H2O -> H+ + palmitate + diglyceride (1-18:0, 2-16:1)  (lipid particle)
   Genes: LDH1 or TGL4 or TGL3 or TGL5
   Evidence: PMID 22345606

73. DAG lipase (1-18:0, 2-16:1), lipid particle (r_3298), EC 3.1.1.3
   diglyceride (1-18:0, 2-16:1) + H2O -> H+ + palmitoleate + 1-monoglyceride (18:0)  (lipid particle)
   Genes: TGL3
   Evidence: PMID 22345606

74. MAG lipase (1-18:0), lipid particle (r_3310), EC 3.1.1.23
   H2O + 1-monoglyceride (18:0) -> H+ + stearate + glycerol  (lipid particle)
   Genes: YJU3
   Evidence: PMID 22345606

75. TAG lipase (1-18:0, 2-16:1, 3-16:1), lipid particle (r_3273), EC 3.1.1.-, 3.1.1.3
   triglyceride (1-18:0, 2-16:1, 3-16:1) + H2O -> H+ + palmitoleate + diglyceride (1-18:0, 2-16:1)  (lipid particle)
   Genes: LDH1 or TGL4 or TGL3 or TGL5
   Evidence: PMID 22345606

76. TAG lipase (1-18:0, 2-16:1, 3-18:0), lipid particle (r_3274), EC 3.1.1.-, 3.1.1.3
   triglyceride (1-18:0, 2-16:1, 3-18:0) + H2O -> H+ + stearate + diglyceride (1-18:0, 2-16:1)  (lipid particle)
   Genes: LDH1 or TGL4 or TGL3 or TGL5
   Evidence: PMID 22345606

77. TAG lipase (1-18:0, 2-16:1, 3-18:1), lipid particle (r_3275), EC 3.1.1.-, 3.1.1.3
   triglyceride (1-18:0, 2-16:1, 3-18:1) + H2O -> H+ + oleate + diglyceride (1-18:0, 2-16:1)  (lipid particle)
   Genes: LDH1 or TGL4 or TGL3 or TGL5
   Evidence: PMID 22345606

78. TAG lipase (1-18:1, 2-16:1, 3-16:0), lipid particle (r_3276), EC 3.1.1.-, 3.1.1.3
   triglyceride (1-18:1, 2-16:1, 3-16:0) + H2O -> H+ + palmitate + diglyceride (1-18:1, 2-16:1)  (lipid particle)
   Genes: LDH1 or TGL4 or TGL3 or TGL5
   Evidence: PMID 22345606

79. DAG lipase (1-18:1, 2-16:1), lipid particle (r_3299), EC 3.1.1.3
   diglyceride (1-18:1, 2-16:1) + H2O -> H+ + palmitoleate + 1-monoglyceride (18:1)  (lipid particle)
   Genes: TGL3
   Evidence: PMID 22345606

80. MAG lipase (1-18:1), lipid particle (r_3311), EC 3.1.1.23
   H2O + 1-monoglyceride (18:1) -> H+ + oleate + glycerol  (lipid particle)
   Genes: YJU3
   Evidence: PMID 22345606

81. TAG lipase (1-18:1, 2-16:1, 3-16:1), lipid particle (r_3277), EC 3.1.1.-, 3.1.1.3
   triglyceride (1-18:1, 2-16:1, 3-16:1) + H2O -> H+ + palmitoleate + diglyceride (1-18:1, 2-16:1)  (lipid particle)
   Genes: LDH1 or TGL4 or TGL3 or TGL5
   Evidence: PMID 22345606

82. TAG lipase (1-18:1, 2-16:1, 3-18:0), lipid particle (r_3278), EC 3.1.1.-, 3.1.1.3
   triglyceride (1-18:1, 2-16:1, 3-18:0) + H2O -> H+ + stearate + diglyceride (1-18:1, 2-16:1)  (lipid particle)
   Genes: LDH1 or TGL4 or TGL3 or TGL5
   Evidence: PMID 22345606

83. TAG lipase (1-18:1, 2-16:1, 3-18:1), lipid particle (r_3279), EC 3.1.1.-, 3.1.1.3
   triglyceride (1-18:1, 2-16:1, 3-18:1) + H2O -> H+ + oleate + diglyceride (1-18:1, 2-16:1)  (lipid particle)
   Genes: LDH1 or TGL4 or TGL3 or TGL5
   Evidence: PMID 22345606

84. TAG lipase (1-16:0, 2-18:1, 3-16:0), lipid particle (r_3280), EC 3.1.1.-, 3.1.1.3
   triglyceride (1-16:0, 2-18:1, 3-16:0) + H2O -> H+ + palmitate + diglyceride (1-16:0, 2-18:1)  (lipid particle)
   Genes: LDH1 or TGL4 or TGL3 or TGL5
   Evidence: PMID 22345606

85. DAG lipase (1-16:0, 2-18:1), lipid particle (r_3300), EC 3.1.1.3
   diglyceride (1-16:0, 2-18:1) + H2O -> H+ + oleate + 1-monoglyceride (16:0)  (lipid particle)
   Genes: TGL3
   Evidence: PMID 22345606

86. TAG lipase (1-16:0, 2-18:1, 3-16:1), lipid particle (r_3281), EC 3.1.1.-, 3.1.1.3
   triglyceride (1-16:0, 2-18:1, 3-16:1) + H2O -> H+ + palmitoleate + diglyceride (1-16:0, 2-18:1)  (lipid particle)
   Genes: LDH1 or TGL4 or TGL3 or TGL5
   Evidence: PMID 22345606

87. TAG lipase (1-16:0, 2-18:1, 3-18:0), lipid particle (r_3282), EC 3.1.1.-, 3.1.1.3
   triglyceride (1-16:0, 2-18:1, 3-18:0) + H2O -> H+ + stearate + diglyceride (1-16:0, 2-18:1)  (lipid particle)
   Genes: LDH1 or TGL4 or TGL3 or TGL5
   Evidence: PMID 22345606

88. TAG lipase (1-16:0, 2-18:1, 3-18:1), lipid particle (r_3283), EC 3.1.1.-, 3.1.1.3
   triglyceride (1-16:0, 2-18:1, 3-18:1) + H2O -> H+ + oleate + diglyceride (1-16:0, 2-18:1)  (lipid particle)
   Genes: LDH1 or TGL4 or TGL3 or TGL5
   Evidence: PMID 22345606

89. TAG lipase (1-16:1, 2-18:1, 3-16:0), lipid particle (r_3284), EC 3.1.1.-, 3.1.1.3
   triglyceride (1-16:1, 2-18:1, 3-16:0) + H2O -> H+ + palmitate + diglyceride (1-16:1, 2-18:1)  (lipid particle)
   Genes: LDH1 or TGL4 or TGL3 or TGL5
   Evidence: PMID 22345606

90. DAG lipase (1-16:1, 2-18:1), lipid particle (r_3301), EC 3.1.1.3
   diglyceride (1-16:1, 2-18:1) + H2O -> H+ + oleate + 1-monoglyceride (16:1)  (lipid particle)
   Genes: TGL3
   Evidence: PMID 22345606

91. TAG lipase (1-16:1, 2-18:1, 3-16:1), lipid particle (r_3285), EC 3.1.1.-, 3.1.1.3
   triglyceride (1-16:1, 2-18:1, 3-16:1) + H2O -> H+ + palmitoleate + diglyceride (1-16:1, 2-18:1)  (lipid particle)
   Genes: LDH1 or TGL4 or TGL3 or TGL5
   Evidence: PMID 22345606

92. TAG lipase (1-16:1, 2-18:1, 3-18:0), lipid particle (r_3286), EC 3.1.1.-, 3.1.1.3
   triglyceride (1-16:1, 2-18:1, 3-18:0) + H2O -> H+ + stearate + diglyceride (1-16:1, 2-18:1)  (lipid particle)
   Genes: LDH1 or TGL4 or TGL3 or TGL5
   Evidence: PMID 22345606

93. TAG lipase (1-16:1, 2-18:1, 3-18:1), lipid particle (r_3287), EC 3.1.1.-, 3.1.1.3
   triglyceride (1-16:1, 2-18:1, 3-18:1) + H2O -> H+ + oleate + diglyceride (1-16:1, 2-18:1)  (lipid particle)
   Genes: LDH1 or TGL4 or TGL3 or TGL5
   Evidence: PMID 22345606

94. TAG lipase (1-18:0, 2-18:1, 3-16:0), lipid particle (r_3288), EC 3.1.1.-, 3.1.1.3
   triglyceride (1-18:0, 2-18:1, 3-16:0) + H2O -> H+ + palmitate + diglyceride (1-18:0, 2-18:1)  (lipid particle)
   Genes: LDH1 or TGL4 or TGL3 or TGL5
   Evidence: PMID 22345606

95. DAG lipase (1-18:0, 2-18:1), lipid particle (r_3302), EC 3.1.1.3
   diglyceride (1-18:0, 2-18:1) + H2O -> H+ + oleate + 1-monoglyceride (18:0)  (lipid particle)
   Genes: TGL3
   Evidence: PMID 22345606

96. TAG lipase (1-18:0, 2-18:1, 3-16:1), lipid particle (r_3289), EC 3.1.1.-, 3.1.1.3
   triglyceride (1-18:0, 2-18:1, 3-16:1) + H2O -> H+ + palmitoleate + diglyceride (1-18:0, 2-18:1)  (lipid particle)
   Genes: LDH1 or TGL4 or TGL3 or TGL5
   Evidence: PMID 22345606

97. TAG lipase (1-18:0, 2-18:1, 3-18:0), lipid particle (r_3290), EC 3.1.1.-, 3.1.1.3
   triglyceride (1-18:0, 2-18:1, 3-18:0) + H2O -> H+ + stearate + diglyceride (1-18:0, 2-18:1)  (lipid particle)
   Genes: LDH1 or TGL4 or TGL3 or TGL5
   Evidence: PMID 22345606

98. TAG lipase (1-18:0, 2-18:1, 3-18:1), lipid particle (r_3291), EC 3.1.1.-, 3.1.1.3
   triglyceride (1-18:0, 2-18:1, 3-18:1) + H2O -> H+ + oleate + diglyceride (1-18:0, 2-18:1)  (lipid particle)
   Genes: LDH1 or TGL4 or TGL3 or TGL5
   Evidence: PMID 22345606

99. TAG lipase (1-18:1, 2-18:1, 3-16:0), lipid particle (r_3292), EC 3.1.1.-, 3.1.1.3
   triglyceride (1-18:1, 2-18:1, 3-16:0) + H2O -> H+ + palmitate + diglyceride (1-18:1, 2-18:1)  (lipid particle)
   Genes: LDH1 or TGL4 or TGL3 or TGL5
   Evidence: PMID 22345606

100. DAG lipase (1-18:1, 2-18:1), lipid particle (r_3303), EC 3.1.1.3
   diglyceride (1-18:1, 2-18:1) + H2O -> H+ + oleate + 1-monoglyceride (18:1)  (lipid particle)
   Genes: TGL3
   Evidence: PMID 22345606

101. TAG lipase (1-18:1, 2-18:1, 3-16:1), lipid particle (r_3293), EC 3.1.1.-, 3.1.1.3
   triglyceride (1-18:1, 2-18:1, 3-16:1) + H2O -> H+ + palmitoleate + diglyceride (1-18:1, 2-18:1)  (lipid particle)
   Genes: LDH1 or TGL4 or TGL3 or TGL5
   Evidence: PMID 22345606

102. TAG lipase (1-18:1, 2-18:1, 3-18:0), lipid particle (r_3294), EC 3.1.1.-, 3.1.1.3
   triglyceride (1-18:1, 2-18:1, 3-18:0) + H2O -> H+ + stearate + diglyceride (1-18:1, 2-18:1)  (lipid particle)
   Genes: LDH1 or TGL4 or TGL3 or TGL5
   Evidence: PMID 22345606

103. TAG lipase (1-18:1, 2-18:1, 3-18:1), lipid particle (r_3295), EC 3.1.1.-, 3.1.1.3
   triglyceride (1-18:1, 2-18:1, 3-18:1) + H2O -> H+ + oleate + diglyceride (1-18:1, 2-18:1)  (lipid particle)
   Genes: LDH1 or TGL4 or TGL3 or TGL5
   Evidence: PMID 22345606

104. lysoPE (1-16:0) oleoyl-CoA acyltransferase, lipid particle (r_3312), EC 3.1.1.3
   oleoyl-CoA + 1-acylglycerophosphoethanolamine (16:0) -> CoA + phosphatidylethanolamine (1-16:0, 2-18:1)  (lipid particle)
   Genes: TGL3
   Evidence: PMID 20016004

105. lysoPE (1-16:1) oleoyl-CoA acyltransferase, lipid particle (r_3313), EC 3.1.1.3
   oleoyl-CoA + 1-acylglycerophosphoethanolamine (16:1) -> CoA + phosphatidylethanolamine (1-16:1, 2-18:1)  (lipid particle)
   Genes: TGL3
   Evidence: PMID 20016004

106. lysoPE (1-18:0) oleoyl-CoA acyltransferase, lipid particle (r_3314), EC 3.1.1.3
   oleoyl-CoA + 1-acylglycerophosphoethanolamine (18:0) -> CoA + phosphatidylethanolamine (1-18:0, 2-18:1)  (lipid particle)
   Genes: TGL3
   Evidence: PMID 20016004

107. lysoPE (1-18:1) oleoyl-CoA acyltransferase, lipid particle (r_3315), EC 3.1.1.3
   oleoyl-CoA + 1-acylglycerophosphoethanolamine (18:1) -> CoA + phosphatidylethanolamine (1-18:1, 2-18:1)  (lipid particle)
   Genes: TGL3
   Evidence: PMID 20016004

108. PA kinase (1-16:0, 2-16:1), Golgi membrane (r_3332)
   phosphatidate (1-16:0, 2-16:1) + H+ + ATP <-> ADP + 1,2-diacylglycerol 3-diphosphate (1-16:0, 2-16:1)  (Golgi membrane)
   Note: model.S(1640,2934) curated (PR #222)

109. PA kinase (1-16:1, 2-16:1), Golgi membrane (r_3333)
   phosphatidate (1-16:1, 2-16:1) + H+ + ATP <-> ADP + 1,2-diacylglycerol 3-diphosphate (1-16:1, 2-16:1)  (Golgi membrane)
   Note: model.S(1640,2935) curated (PR #222)

110. PA kinase (1-18:0, 2-16:1), Golgi membrane (r_3334)
   phosphatidate (1-18:0, 2-16:1) + H+ + ATP <-> ADP + 1,2-diacylglycerol 3-diphosphate (1-18:0, 2-16:1)  (Golgi membrane)
   Note: model.S(1640,2936) curated (PR #222)

111. PA kinase (1-18:1, 2-16:1), Golgi membrane (r_3335)
   phosphatidate (1-18:1, 2-16:1) + H+ + ATP <-> ADP + 1,2-diacylglycerol 3-diphosphate (1-18:1, 2-16:1)  (Golgi membrane)
   Note: model.S(1640,2937) curated (PR #222)

112. PA kinase (1-16:0, 2-18:1), Golgi membrane (r_3336)
   phosphatidate (1-16:0, 2-18:1) + H+ + ATP <-> ADP + 1,2-diacylglycerol 3-diphosphate (1-16:0, 2-18:1)  (Golgi membrane)
   Note: model.S(1640,2938) curated (PR #222)

113. PA kinase (1-16:1, 2-18:1), Golgi membrane (r_3337)
   phosphatidate (1-16:1, 2-18:1) + H+ + ATP <-> ADP + 1,2-diacylglycerol 3-diphosphate (1-16:1, 2-18:1)  (Golgi membrane)
   Note: model.S(1640,2939) curated (PR #222)

114. PA kinase (1-18:0, 2-18:1), Golgi membrane (r_3338)
   phosphatidate (1-18:0, 2-18:1) + H+ + ATP <-> ADP + 1,2-diacylglycerol 3-diphosphate (1-18:0, 2-18:1)  (Golgi membrane)
   Note: model.S(1640,2940) curated (PR #222)

115. PA kinase (1-18:1, 2-18:1), Golgi membrane (r_3339)
   phosphatidate (1-18:1, 2-18:1) + H+ + ATP <-> ADP + 1,2-diacylglycerol 3-diphosphate (1-18:1, 2-18:1)  (Golgi membrane)
   Note: model.S(1640,2941) curated (PR #222)

116. PA kinase (1-16:0, 2-16:1), vacuolar membrane (r_3340)
   phosphatidate (1-16:0, 2-16:1) + H+ + ATP <-> ADP + 1,2-diacylglycerol 3-diphosphate (1-16:0, 2-16:1)  (vacuolar membrane)
   Note: model.S(1658,2942) curated (PR #222)

117. PA kinase (1-16:1, 2-16:1), vacuolar membrane (r_3341)
   phosphatidate (1-16:1, 2-16:1) + H+ + ATP <-> ADP + 1,2-diacylglycerol 3-diphosphate (1-16:1, 2-16:1)  (vacuolar membrane)
   Note: model.S(1658,2943) curated (PR #222)

118. PA kinase (1-18:0, 2-16:1), vacuolar membrane (r_3342)
   phosphatidate (1-18:0, 2-16:1) + H+ + ATP <-> ADP + 1,2-diacylglycerol 3-diphosphate (1-18:0, 2-16:1)  (vacuolar membrane)
   Note: model.S(1658,2944) curated (PR #222)

119. PA kinase (1-18:1, 2-16:1), vacuolar membrane (r_3343)
   phosphatidate (1-18:1, 2-16:1) + H+ + ATP <-> ADP + 1,2-diacylglycerol 3-diphosphate (1-18:1, 2-16:1)  (vacuolar membrane)
   Note: model.S(1658,2945) curated (PR #222)

120. PA kinase (1-16:0, 2-18:1), vacuolar membrane (r_3344)
   phosphatidate (1-16:0, 2-18:1) + H+ + ATP <-> ADP + 1,2-diacylglycerol 3-diphosphate (1-16:0, 2-18:1)  (vacuolar membrane)
   Note: model.S(1658,2946) curated (PR #222)

121. PA kinase (1-16:1, 2-18:1), vacuolar membrane (r_3345)
   phosphatidate (1-16:1, 2-18:1) + H+ + ATP <-> ADP + 1,2-diacylglycerol 3-diphosphate (1-16:1, 2-18:1)  (vacuolar membrane)
   Note: model.S(1658,2947) curated (PR #222)

122. PA kinase (1-18:0, 2-18:1), vacuolar membrane (r_3346)
   phosphatidate (1-18:0, 2-18:1) + H+ + ATP <-> ADP + 1,2-diacylglycerol 3-diphosphate (1-18:0, 2-18:1)  (vacuolar membrane)
   Note: model.S(1658,2948) curated (PR #222)

123. PA kinase (1-18:1, 2-18:1), vacuolar membrane (r_3347)
   phosphatidate (1-18:1, 2-18:1) + H+ + ATP <-> ADP + 1,2-diacylglycerol 3-diphosphate (1-18:1, 2-18:1)  (vacuolar membrane)
   Note: model.S(1658,2949) curated (PR #222)

124. acyl-CoA:sn-glycerol-3-phosphate 1-O-acyltransferase (r_4277), EC 2.3.1.51
   Acyl-CoA + 1-acyl-sn-glycerol 3-phosphate <-> CoA + 1,2-diacyl-sn-glycerol 3-phosphate  (endoplasmic reticulum)
   Genes: ICT1 or LOA1
   Note: added after new annotation (PR #142)

125. D-Glyceraldehyde:NAD+ oxidoreductase (r_4291), EC 1.2.1.3
   D-glyceraldehyde + H2O + NAD <-> 2 H+ + NADH + D-Glycerate  (cytoplasm)
   Genes: HFD1
   Note: added after new annotation (PR #142)

126. Glycerol-2-phosphate phosphohydrolase (r_4342), EC 3.1.3.19
   H2O + glycerol 2-phosphate(2-) -> glycerol + phosphate  (cytoplasm)
   Note: added after the Biolog update (PR #149); rhea:13105;glycerol 2-phosphate(2-)_P Source

127. glycerol-1-phosphate phosphohydrolase (r_4435)
   H2O + glycerol 1-phosphate -> glycerol + phosphate  (cytoplasm)
   Genes: GPP1 or GPP2
   Note: added after the Biolog update (PR #149); glycerol 1-phosphate_P Source

Genes: YPR1, GRE3, DAK2, DAK1, GCY1, GUT1, GPP2, GPP1, SCT1, GPT2, ALE1, SLC1, TGL4, TGL5, PAH1, ARE1, ARE2, DGA1, LDH1, TGL3, ATG15, YJU3, ICT1, LOA1, HFD1